Phospholipid Biosynthesis CL(18:1(9Z)/18:1(9Z)/19:0cycw8/16:0) (PW755839)

Organism: Escherichia coli
Category: Metabolic

Summary
Phospholipids are membrane components in E. coli. The major phospholipids of E. coli are phosphatidylethanolamine, phosphatidylglycerol and cardiolipin. All phospholipids contain sn-glycerol-3-phosphate esterified with fatty acids at the sn-1 and sn-2 positions. The reaction starts from a glycerone phosphate (dihydroxyacetone phosphate) produced in glycolysis. The glycerone phosphate is transformed to a sn-glycerol 3-phosphate (glycerol 3 phosphate) by NADPH driven glycerol-3-phosphate dehydrogenase. Sn-glycerol 3-phosphate is transformed to a 1-acyl-sn-glycerol 3-phosphate(1-oleyl-2-lyso-phosphatidate , 1-palmitoylglycerol 3-phosphate , 1-stearoyl-sn-glycerol 3-phosphate). This can be achieve by a sn-glycerol-3-phosphate 1-0-acyltransferase that interacts either with a long-chain acyl-CoA or with an acyl-[acp]. The 1-acyl-sn-glycerol 3-phosphate is transformed into a 1,2-diacyl-sn-glycerol 3-phosphate through a 1-acylglycerol-3-phosphate O-acyltransferase. This compound is then converted into a CPD-diacylglycerol through a CTP (phosphatidate cytididyltransferase. CPD-diacylglycerol can be transformed either to a L-1-phosphatidylserine or a L-1-phosphatidylglycerol-phosphate through a phosphatidylserine synthase or a phosphatidylglycerophosphate synthase respectively. The L-1-phosphatidylserine transforms into L-1-phosphatidylethanolamine through a phosphatidylserine decarboxylase, o the other hand L-1-phosphatidylglycerol-phosphate gets transformed into a L-1-phosphatidyl-glycerol through a phosphatidylglycerophosphatase. These 2 products combines produce a cardiolipin and a ethanolamine. The L-1 phosphatidyl-glycerol can also interact with cardiolipin synthase resulting in a glycerol and a cardiolipin.

Proteins
Glycerol-3-phosphate dehydrogenase [NAD(P)+] (gpsA, P0A6S7); Glycerol-3-phosphate acyltransferase (plsB, P0A7A7); 1-acyl-sn-glycerol-3-phosphate acyltransferase (plsC, P26647); Phosphatidate cytidylyltransferase (cdsA, P0ABG1); CDP-diacylglycerol--serine O-phosphatidyltransferase (pssA, P23830); Phosphatidylserine decarboxylase proenzyme (psd, P0A8K1); CDP-diacylglycerol--glycerol-3-phosphate 3-phosphatidyltransferase (pgsA, P0ABF8); Phosphatidylglycerophosphatase B (pgpB, P0A924); Phosphatidylglycerophosphatase A (pgpA, P18200); Cardiolipin synthase C (clsC, P75919)

Metabolites
CDP-DG(18:1(9Z)/18:1(9Z)); Cytidine monophosphate; Cytidine triphosphate; DG(18:1(9Z)/18:1(9Z)/0:0); Dihydroxyacetone phosphate; Ethanolamine; Glycerol 3-phosphate; L-Serine; LysoPA(18:1(9Z)/0:0); NADP; NADPH; Oleoyl-CoA; PE(18:1(9Z)/18:1(9Z)); PG(18:1(9Z)/18:1(9Z)); PGP(18:1(9Z)/18:1(9Z)); PS(18:1(9Z)/18:1(9Z))

Reactions among these elements
1. DG(18:1(9Z)/18:1(9Z)/0:0) + Cytidine triphosphate + Hydrogen Ion => 2 CDP-DG(18:1(9Z)/18:1(9Z)) + Pyrophosphate; enzyme: CDP-diglyceride synthetase (cdsA)
2. L-Serine + CDP-DG(18:1(9Z)/18:1(9Z)) => Cytidine monophosphate + PS(18:1(9Z)/18:1(9Z)); enzyme: CDP-diacylglycerol--serine O-phosphatidyltransferase, phosphatidylserine synthase (pssA)
3. PS(18:1(9Z)/18:1(9Z)) + Hydrogen Ion => PE(18:1(9Z)/18:1(9Z)) + Carbon dioxide; enzyme: phosphatidylserine decarboxylase (psd)
4. Dihydroxyacetone phosphate + Hydrogen Ion + NADPH => NADP + Glycerol 3-phosphate; enzyme: glycerol-3-phosphate dehydrogenase (aerobic) (gpsA)
5. 2 CDP-DG(18:1(9Z)/18:1(9Z)) + Glycerol 3-phosphate => 2 PGP(18:1(9Z)/18:1(9Z)) + Cytidine monophosphate + Hydrogen Ion; enzyme: phosphatidylglycerophosphate synthase (pgsA), CDP-diacylglycerol--glycerol-3-phosphate 3-phosphatidyltransferase
6. PGP(18:1(9Z)/18:1(9Z)) + Water => Phosphate + PG(18:1(9Z)/18:1(9Z)); enzyme: phosphatidylglycerophosphatase  (pgpB, pgpA)
7. Oleoyl-CoA + Glycerol 3-phosphate => Coenzyme A + LysoPA(18:1(9Z)/0:0); enzyme: Glycerol-3-phosphate acyltransferase, glycerol-3-phosphate acyltransferase (plsB)

References
PMID 26443744